Cardiolipin Biosynthesis CL(22:5(4Z,7Z,10Z,13Z,16Z)/20:2(11Z,14Z)/20:3(11Z,14Z,17Z)/20:4(5Z,8Z,11Z,14Z)) (SMP0713634)

Organism: Rattus norvegicus
Category: Metabolite Pathway / Metabolic

Description:
Cardiolipin (CL) is an important component of the inner mitochondrial membrane where it constitutes about 20% of the total lipid composition. It is essential for the optimal function of numerous enzymes that are involved in mitochondrial energy metabolism (Wikipedia). Cardiolipin biosynthesis occurs mainly in the mitochondria, but there also exists an alternative synthesis route for CDP-diacylglycerol that takes place in the endoplasmic reticulum. This second route may supplement this pathway. All membrane-localized enzymes are coloured dark green in the image. First, dihydroxyacetone phosphate (or glycerone phosphate) from glycolysis is used by the cytosolic enzyme glycerol-3-phosphate dehydrogenase [NAD(+)] to synthesize sn-glycerol 3-phosphate. Second, the mitochondrial outer membrane enzyme glycerol-3-phosphate acyltransferase esterifies an acyl-group to the sn-1 position of sn-glycerol 3-phosphate to form 1-acyl-sn-glycerol 3-phosphate (lysophosphatidic acid or LPA). Third, the enzyme 1-acyl-sn-glycerol-3-phosphate acyltransferase converts LPA into phosphatidic acid (PA or 1,2-diacyl-sn-glycerol 3-phosphate) by esterifying an acyl-group to the sn-2 position of the glycerol backbone. PA is then transferred to the inner mitochondrial membrane to continue cardiolipin synthesis. Fourth, magnesium-dependent phosphatidate cytidylyltransferase catalyzes the conversion of PA into CDP-diacylglycerol. Fifth, CDP-diacylglycerol--glycerol-3-phosphate 3-phosphatidyltransferase synthesizes phosphatidylglycerophosphate (PGP). Sixth, phosphatidylglycerophosphatase and protein-tyrosine phosphatase dephosphorylates PGP to form phosphatidylglycerol (PG). Last, cardiolipin synthase catalyzes the synthesis of cardiolipin by transferring a phosphatidyl group from a second CDP-diacylglycerol to PG. It requires a divalent metal cation cofactor.

References:
PMID 15057822, PMID 22673903, PMID 15489334, PMID 15632090